Path2Models BMID000000140566: Novobiocin biosynthesis
Organism: Bos taurus
1 reaction and 6 genes.
The model assigns no subsystems; reactions are grouped by the KEGG pathway of their KEGG reaction, so a group may be only a fragment of its pathway. Arrows are two-way because the pipeline did not curate directions.

- 2-oxoglutarate + L-tyrosine zwitterion <=> 3-(4-hydroxyphenyl)pyruvate + L-glutamate in the intracellular. L-tyrosine:2-oxoglutarate aminotransferase (EC 2.6.1.1, 2.6.1.5, 2.6.1.57, 2.6.1.9), encoded by TAT or GOT1 or GOT2 or 520692 or LOC782545 or MetaCyc_533481_MONOMER.

Genes: TAT, GOT1, GOT2, 520692, LOC782545, MetaCyc_533481_MONOMER